Cell wall biosynthesis in Eisenbergiella nov ERR2221109
Subsystem of AGORA2 Eisenbergiella nov ERR2221109, a genome-scale metabolic model of Eisenbergiella nov ERR2221109, version 2.01. It holds 41 reactions and 30 genes.

- N-Acetyl-beta-D-mannosaminyl-1,4-N-acetyl-D- glucosaminyldiphosphoundecaprenol + 45 CDPglycerol <-> 45 CMP + 45 proton + Prenol-45n teichoic acid in the cytosol. CDP-glycerol polyglycerophosphate glycerophosphotransferase, no gene assigned.
- 45 D-alanine + 45 ATP + Prenol-45n teichoic acid -> 45 AMP + 45 Water + 45 Diphosphate + Prenol-45n teichoic acid-alanine substituted in the cytosol. D-alanine-polyphosphoribitol ligase, no gene assigned.
- Peptidoglycan polymer (n-1 subunits) + Prenol-45n teichoic acid-alanine substituted <-> glycerol teichoic acid (n=45), linked, D-ala substituted + Undecaprenyl phosphate in the cytosol. Teichoic acid D-alanine substituted export, encoded by ERR2221109.contigs.RAST.CDS.5257 and ERR2221109.contigs.RAST.CDS.5258.
- UDP-N-acetyl-alpha-D-glucosamine(2-) + Undecaprenyl phosphate -> UMP + Undecaprenyl diphospho N-acetyl-glucosamine in the cytosol. UDP-N-acetylglucosamine:undecaprenylphosphate N-acetylglucosamine -1-phosphate transferase (EC 2.7.8.33), no gene assigned.
- Water + 30 UDP-N-acetyl-D-galactosamine(2-) + 30 UDPglucose <-> minor teichoic acid (acetylgalactosamine glucose phosphate, n=30) + 30 UDP + 30 UMP in the cytosol. Minor teichoic acid synthesis (n=30), no gene assigned.
- 45 UDP-N-acetyl-D-galactosamine(2-) + 45 UDP-D-glucuronate <-> 45 proton + teichuronic acid (GlcA + GalNac, 45 repeating unit) + 45 UDP + 45 UMP in the cytosol. teichuronic acid n=45 unlinked GalNAc-GlcA repeated, encoded by unknown genes and ERR2221109.contigs.RAST.CDS.5088 and unknown genes.
- UDP-N-acetylmuramoyl-L-alanyl-gamma-D-glutamyl-L-lysyl-D-alanyl-D-alanine + Undecaprenyl phosphate -> Undecaprenyl-diphospho-N-acetylmuramoyl-L-alanyl-gamma-D-glutamyl-L-lysyl-D-alanyl-D-alanine + UMP in the cytosol. phospho-N-acetylmuramoyl-pentapeptide-transferase (gamma-glutamate) (EC 2.7.8.13), encoded by ERR2221109.contigs.RAST.CDS.4829 or ERR2221109.contigs.RAST.CDS.6263.
- Undecaprenyl-diphospho-N-acetylmuramoyl-L-alanyl-gamma-D-glutamyl-L-lysyl-D-alanyl-D-alanine + UDP-N-acetyl-alpha-D-glucosamine(2-) -> proton + Undecaprenyl-diphospho-N-acetylmuramoyl-(N-acetylglucosamine)-L-alanyl-gamma-D-glutamyl-L-lysyl-D-alanyl-D-alanine + UDP in the cytosol. UDP-N-acetylglucosamine-N-acetylmuramyl-(pentapeptide)pyrophosphoryl-undecaprenol N-acetylglucosamine transferase (EC 2.4.1.227), encoded by ERR2221109.contigs.RAST.CDS.5591.
- ATP + Ammonium + Undecaprenyl-diphospho-N-acetylmuramoyl-(N-acetylglucosamine)-L-alanyl-gamma-D-glutamyl-L-lysyl-D-alanyl-D-alanine -> ADP + proton + hydrogenphosphate + Undecaprenyl-diphospho-N-acetylmuramoyl-(N-acetylglucosamine)-L-alanyl-D-isoglutaminyl-L-lysyl-D-alanyl-D-alanine in the cytosol. glutamine synthetase (uaaGgla) (EC 6.3.1.2), encoded by ERR2221109.contigs.RAST.CDS.4699 or ERR2221109.contigs.RAST.CDS.1999.
- Undecaprenyl phosphate + UDP-N-acetylmuramoyl-L-alanyl-D-glutamyl-meso-2,6-diaminopimeloyl-D-alanyl-D-alanine -> Undecaprenyl-diphospho-N-acetylmuramoyl-L-alanyl-D-glutamyl-meso-2,6-diaminopimeloyl-D-alanyl-D-alanine + UMP in the cytosol. phospho-N-acetylmuramoyl-pentapeptide-transferase (meso-2,6-diaminopimelate) (EC 2.7.8.13), encoded by ERR2221109.contigs.RAST.CDS.4829 or ERR2221109.contigs.RAST.CDS.6263.
- UDP-N-acetyl-alpha-D-glucosamine(2-) + Undecaprenyl-diphospho-N-acetylmuramoyl-L-alanyl-D-glutamyl-meso-2,6-diaminopimeloyl-D-alanyl-D-alanine -> proton + Undecaprenyl-diphospho-N-acetylmuramoyl-(N-acetylglucosamine)-L-ala-D-glu-meso-2,6-diaminopimeloyl-D-ala-D-ala + UDP in the cytosol. UDP-N-acetylglucosamine-N-acetylmuramyl-(pentapeptide)pyrophosphoryl-undecaprenol N-acetylglucosamine transferase (EC 2.4.1.227), encoded by ERR2221109.contigs.RAST.CDS.5591.
- ATP + Ammonium + Undecaprenyl-diphospho-N-acetylmuramoyl-(N-acetylglucosamine)-L-ala-D-glu-meso-2,6-diaminopimeloyl-D-ala-D-ala -> ADP + proton + hydrogenphosphate + Undecaprenyl-diphospho-N-acetylmuramoyl-(N-acetylglucosamine)-L-alanyl-D-glutaminyl-meso-2,6-diaminopimeloyl-D-alanyl-D-alanine in the cytosol. glutamine synthetase (uaagmda) (EC 6.3.1.2), encoded by ERR2221109.contigs.RAST.CDS.4699 or ERR2221109.contigs.RAST.CDS.1999.
- Peptidoglycan polymer (n-1 subunits) + proton + Undecaprenyl-diphospho-N-acetylmuramoyl-(N-acetylglucosamine)-L-ala-D-glu-meso-2,6-diaminopimeloyl-D-ala-D-ala -> Peptidoglycan polymer (n subunits) + Carbon dioxide + Undecaprenyl diphosphate in the cytosol. Peptidoglycan subunit synthesis, encoded by ERR2221109.contigs.RAST.CDS.2021 or ERR2221109.contigs.RAST.CDS.5953.
- Water + Undecaprenyl diphosphate -> proton + hydrogenphosphate + Undecaprenyl phosphate in the cytosol. undecaprenyl-diphosphatase (EC 3.6.1.27), encoded by ERR2221109.contigs.RAST.CDS.4987.
- Peptidoglycan polymer (n-1 subunits) + Prenol-45n teichoic acid-glucose substituted <-> glycerol teichoic acid (n=45), linked, glucose substituted + Undecaprenyl phosphate in the cytosol. Teichoic acid glucose substituted export, encoded by ERR2221109.contigs.RAST.CDS.5257 and ERR2221109.contigs.RAST.CDS.5258.
- Peptidoglycan polymer (n-1 subunits) + Prenol-45n teichoic acid <-> glycerol teichoic acid (n=45), linked, unsubstituted + Undecaprenyl phosphate in the cytosol. Teichoic acid unsubstituted export, encoded by ERR2221109.contigs.RAST.CDS.5258 and ERR2221109.contigs.RAST.CDS.5257.
- Prenol-45n teichoic acid + 45 UDPglucose <-> 45 proton + Prenol-45n teichoic acid-glucose substituted + 45 UDP in the cytosol. Polyglycerol-phosphate alpha-glucosyltransferase, encoded by ERR2221109.contigs.RAST.CDS.4621.
- Ethanolamine -> Acetaldehyde + Ammonium in the cytosol. Ethanolamine ammonia-lyase (EC 4.3.1.7), encoded by ERR2221109.contigs.RAST.CDS.2101 or ERR2221109.contigs.RAST.CDS.2102.
- Acetyl-CoA + D-Glucosamine 1-phosphate -> N-Acetyl-D-glucosamine 1-phosphate + Coenzyme A + proton in the cytosol. glucosamine-1-phosphate N-acetyltransferase (EC 2.3.1.157), encoded by unknown gene and ERR2221109.contigs.RAST.CDS.4851.
- ATP + Ammonium + Undecaprenyl-diphospho-N-acetylmuramoyl-(N-acetylglucosamine)-L-alanyl-D-glutamyl-L-lysyl-D-alanyl-D-alanine -> ADP + proton + hydrogenphosphate + Undecaprenyl-diphospho-N-acetylmuramoyl-(N-acetylglucosamine)-L-alanyl-D-glutaminyl-L-lysyl-D-alanyl-D-alanine in the cytosol. glutamine synthetase (uaaAgld) (EC 6.3.1.2), encoded by ERR2221109.contigs.RAST.CDS.4699 or ERR2221109.contigs.RAST.CDS.1999.
- Glycerol 3-phosphate + fa6coa,Iso-C16:0 CoA Isohexadecanoyl-CoA <-> 1-hexadecanoyl-sn-glycerol 3-phosphate + Coenzyme A in the cytosol. Hexadecanoyl(palmitoyl)-glycerol-3-phosphate O-acyltransferase, encoded by ERR2221109.contigs.RAST.CDS.1256 and ERR2221109.contigs.RAST.CDS.1222.
- D-Glucosamine 1-phosphate <-> D-Glucosamine 6-phosphate in the cytosol. phosphoglucosamine mutase (EC 5.4.2.10), encoded by ERR2221109.contigs.RAST.CDS.5262 or ERR2221109.contigs.RAST.CDS.5061 or ERR2221109.contigs.RAST.CDS.3140.
- Glycerol 3-phosphate + Stearoyl-CoA (n-C18:0CoA) -> 1-octadecanoyl-sn-glycerol 3-phosphate + Coenzyme A in the cytosol. Stearoyl-glycerol-3-phosphate O-acyltransferase, encoded by ERR2221109.contigs.RAST.CDS.1222 and ERR2221109.contigs.RAST.CDS.1256.
- Glycerol 3-phosphate + Tetradecanoyl-CoA (n-C14:0CoA) <-> 1-tetradecanoyl-sn-glycerol 3-phosphate + Coenzyme A in the cytosol. Tetradecanoyl-CoA(myristoyl)-glycerol-3-phosphate O-acyltransferase, encoded by ERR2221109.contigs.RAST.CDS.1222 and ERR2221109.contigs.RAST.CDS.1256.
- dTDP-4-dehydro-6-deoxy-alpha-D-glucose(2-) -> dTDP-4-dehydro-6-deoxy-L-mannose(2-) in the cytosol. DTDP-4-Dehydrorhamnose 3, 5-Epimerase (EC 5.1.3.13), encoded by ERR2221109.contigs.RAST.CDS.5256 or ERR2221109.contigs.RAST.CDS.2792.
- Myristoyllipoteichoic acid (n=24), linked, unsubstituted + 24 UDPglucose <-> 24 proton + Myristoyllipoteichoic acid (n=24), linked, glucose substituted + 24 UDP in the cytosol. Myristoyl-lipoteichoic acid synthesis n=24 linked glucose substituted, encoded by ERR2221109.contigs.RAST.CDS.4621.
- Palmitoyllipoteichoic acid (n=24), linked, unsubstituted + 24 UDPglucose <-> 24 proton + Palmitoyllipoteichoic acid (n=24), linked, glucose substituted + 24 UDP in the cytosol. Palmitoyl-lipoteichoic acid synthesis n=24 linked glucose substituted, encoded by ERR2221109.contigs.RAST.CDS.4621.
- Stearoyllipoteichoic acid (n=24), linked, unsubstituted + 24 UDPglucose <-> 24 proton + Stearoyllipoteichoic acid (n=24), linked, glucose substituted + 24 UDP in the cytosol. Stearoyl-lipoteichoic acsd synthesis n=24 linked glucose substituted, encoded by ERR2221109.contigs.RAST.CDS.4621.
- Anteisopentadecanoyllipoteichoic acid (n=24), linked, unsubstituted + 24 UDPglucose <-> Anteisopentadecanoyllipoteichoic acid (n=24), linked, glucose substituted + 24 proton + 24 UDP in the cytosol. Anteisopentadecanoyl-lipoteichoic acid synthesis n=24 linked glucose substituted, encoded by ERR2221109.contigs.RAST.CDS.4621.
- Anteisoheptadecanoyllipoteichoic acid (n=24), linked, unsubstituted + 24 UDPglucose <-> Anteisoheptadecanoyllipoteichoic acid (n=24), linked, glucose substituted + 24 proton + 24 UDP in the cytosol. Anteisoheptadecanoyl-lipoteichoic acid synthesis n=24 linked glucose substituted, encoded by ERR2221109.contigs.RAST.CDS.4621.
- Isotetradecanoyllipoteichoic acid (n=24), linked, unsubstituted + 24 UDPglucose <-> 24 proton + Isotetradecanoyllipoteichoic acid (n=24), linked, glucose substituted + 24 UDP in the cytosol. Isotetradecanoyl-lipoteichoic acid synthesis n=24 linked glucose substituted, encoded by ERR2221109.contigs.RAST.CDS.4621.
- Isopentadecanoyllipoteichoic acid (n=24), linked, unsubstituted + 24 UDPglucose <-> 24 proton + Isopentadecanoyllipoteichoic acid (n=24), linked, glucose substituted + 24 UDP in the cytosol. Isopentadecanoyl-lipoteichoic acid synthesis n=24 linked glucose substituted, encoded by ERR2221109.contigs.RAST.CDS.4621.
- Isohexadecanoyllipoteichoic acid (n=24), linked, unsubstituted + 24 UDPglucose <-> 24 proton + Isohexadecanoyllipoteichoic acid (n=24), linked, glucose substituted + 24 UDP in the cytosol. Isohexadecanoyl-lipoteichoic acid synthesis n=24 linked glucose substituted, encoded by ERR2221109.contigs.RAST.CDS.4621.
- Isoheptadecanoyllipoteichoic acid (n=24), linked, unsubstituted + 24 UDPglucose <-> 24 proton + Isoheptadecanoyllipoteichoic acid (n=24), linked, glucose substituted + 24 UDP in the cytosol. Isoheptadecanoyl-lipoteichoic acid synthesis n=24 linked glucose substituted, encoded by ERR2221109.contigs.RAST.CDS.4621.
- proton + Nicotinamide adenine dinucleotide phosphate - reduced + UDP-N-acetyl-3-O-(1-carboxyvinyl)-D-glucosamine -> Nicotinamide adenine dinucleotide phosphate + UDP-N-acetylmuramate in the cytosol. UDP-N-acetylenolpyruvoylglucosamine reductase (EC 1.1.1.158), encoded by ERR2221109.contigs.RAST.CDS.2683.
- L-alanine + ATP + UDP-N-acetylmuramate -> ADP + proton + hydrogenphosphate + UDP-N-acetylmuramoyl-L-alanine in the cytosol. UDP-N-acetylmuramoyl-L-alanine synthetase (EC 6.3.2.8), encoded by ERR2221109.contigs.RAST.CDS.3301.
- ATP + D-Glutamate + UDP-N-acetylmuramoyl-L-alanine -> ADP + proton + hydrogenphosphate + UDP-N-acetylmuramoyl-L-alanyl-D-glutamate in the cytosol. UDP-N-acetylmuramoyl-L-alanyl-D-glutamate synthetase (EC 6.3.2.9), encoded by ERR2221109.contigs.RAST.CDS.6264.
- meso-2,6-Diaminoheptanedioate + ATP + UDP-N-acetylmuramoyl-L-alanyl-D-glutamate -> ADP + proton + hydrogenphosphate + UDP-N-acetylmuramoyl-L-alanyl-D-gamma-glutamyl-meso-2,6-diaminopimelate in the cytosol. UDP-N-acetylmuramoyl-L-alanyl-D-glutamyl-meso-2,6-diaminopimelate synthetase (EC 6.3.2.13), encoded by ERR2221109.contigs.RAST.CDS.6244.
- D-Alanyl-D-alanine + ATP + UDP-N-acetylmuramoyl-L-alanyl-D-gamma-glutamyl-meso-2,6-diaminopimelate -> ADP + proton + hydrogenphosphate + UDP-N-acetylmuramoyl-L-alanyl-D-glutamyl-meso-2,6-diaminopimeloyl-D-alanyl-D-alanine in the cytosol. UDP-N-acetylmuramoyl-L-alanyl-D-glutamyl-meso-2,6-diaminopimeloyl-D-alanyl-D-alanine synthetase (EC 6.3.2.15), no gene assigned.
- Farnesyl diphosphate + 8 Isopentenyl diphosphate -> 8 Diphosphate + Undecaprenyl diphosphate in the cytosol. Undecaprenyl diphosphate synthase (EC 2.5.1.31), encoded by ERR2221109.contigs.RAST.CDS.4814.
- 2-Octaprenyl-6-methoxy-1,4-benzoquinone + S-Adenosyl-L-methionine -> 2-Octaprenyl-3-methyl-6-methoxy-1,4-benzoquinone + S-Adenosyl-L-homocysteine + proton in the cytosol. URFGTT (EC 2.1.1.-), encoded by ERR2221109.contigs.RAST.CDS.933 or ERR2221109.contigs.RAST.CDS.3117 or ERR2221109.contigs.RAST.CDS.4096.

Genes: ERR2221109.contigs.RAST.CDS.2101, ERR2221109.contigs.RAST.CDS.2102, ERR2221109.contigs.RAST.CDS.4851, ERR2221109.contigs.RAST.CDS.4699, ERR2221109.contigs.RAST.CDS.1999, ERR2221109.contigs.RAST.CDS.1256, ERR2221109.contigs.RAST.CDS.1222, ERR2221109.contigs.RAST.CDS.4829, ERR2221109.contigs.RAST.CDS.6263, ERR2221109.contigs.RAST.CDS.2021, ERR2221109.contigs.RAST.CDS.5953, ERR2221109.contigs.RAST.CDS.5262, ERR2221109.contigs.RAST.CDS.5061, ERR2221109.contigs.RAST.CDS.3140, ERR2221109.contigs.RAST.CDS.4621, ERR2221109.contigs.RAST.CDS.5256, ERR2221109.contigs.RAST.CDS.2792, ERR2221109.contigs.RAST.CDS.5257, ERR2221109.contigs.RAST.CDS.5258, ERR2221109.contigs.RAST.CDS.5088, ERR2221109.contigs.RAST.CDS.6244, ERR2221109.contigs.RAST.CDS.5591, ERR2221109.contigs.RAST.CDS.6264, ERR2221109.contigs.RAST.CDS.3301, ERR2221109.contigs.RAST.CDS.2683, ERR2221109.contigs.RAST.CDS.4987, ERR2221109.contigs.RAST.CDS.4814, ERR2221109.contigs.RAST.CDS.933, ERR2221109.contigs.RAST.CDS.3117, ERR2221109.contigs.RAST.CDS.4096